AGORA2 Streptococcus sanguinis SK408: Pyrimidine catabolism
Organism: Streptococcus sanguinis SK408
17 reactions and 21 genes.

- dCMP + H2O + H+ → dUMP + Ammonium in the cytosol. dCMP deaminase irreversible, encoded by HMPREF9391_RS09985 or DQM63_RS07255 [WP_002895042.1].
- dUMP + H2O → Deoxyuridine + phosphate in the cytosol. 5-Nucleotidase (dUMP) (EC 3.1.3.5, 3.1.3.89), encoded by HMPREF9391_RS08700.
- dCTP + 2 H2O → dUMP + Ammonium + Diphosphate in the cytosol. dCTP aminohydrolase (dUMP-forming), encoded by HMPREF9391_RS07515 or WP_002917362.1.
- (S)-dihydroorotate + NAD+ → H+ + NADH + Orotate in the cytosol. NAD dependent dihydoorotic acid dehydrogenase, encoded by 888818.3.556_10.peg or 888818.3.557_11.peg.
- 5,6-dihydrouracil + H2O → N-carbamoyl-beta-alaninate + H+ in the cytosol. Dihydropyrimidinase (5, 6-Dihydrouracil) (EC 3.5.2.2), encoded by HMPREF9391_RS09305 or HMPREF9391_RS09300 or HMPREF9391_RS09315.
- dUTP + H2O → dUMP + H+ + Diphosphate in the cytosol. DUTP Diphosphatase (EC 3.6.1.-, 3.6.1.23, 3.6.1.9), encoded by (HMPREF9391_RS03735 or WP_002917791.1) or (WP_002893640.1 or HMPREF9391_RS04695).
- H2O + UMP → phosphate + Uridine in the cytosol. 5-Nucleotidase (UMP) (EC 3.1.3.5), encoded by HMPREF9391_RS08700.
- phosphate + Uridine ⇌ alpha-D-Ribose 1-phosphate + uracil in the cytosol. Pyrimidine-Nucleoside Phosphorylase (Uracil) (EC 2.4.2.2, 2.4.2.3), encoded by (HMPREF9391_RS07505 or WP_002917364.1) or (HMPREF9391_RS04255 or HMPREF9391_RS05550).
- cytosine + alpha-D-Ribose 1-phosphate ⇌ Cytidine + phosphate in the cytosol. pyrimidine nucleoside phosphorylase cytosine (EC 2.4.2.2), encoded by WP_002917364.1 or HMPREF9391_RS07505.
- Cytidine + H2O + H+ → Ammonium + Uridine in the cytosol. Cytidine Deaminase (EC 3.5.4.5), encoded by (WP_002917362.1 or HMPREF9391_RS07515) or HMPREF9391_RS05860.
- dCMP + H2O → Deoxycytidine + phosphate in the cytosol. 5-Nucleotidase (dCMP) (EC 3.1.3.5, 3.1.3.89), encoded by HMPREF9391_RS08700.
- Deoxycytidine + H2O + H+ → Deoxyuridine + Ammonium in the cytosol. Deoxycytidine Deaminase (EC 3.5.4.5), encoded by (WP_002917362.1 or HMPREF9391_RS07515) or HMPREF9391_RS05860.
- CMP + H2O → Cytidine + phosphate in the cytosol. 5-Nucleotidase (CMP) (EC 3.1.3.5, 3.1.3.91), encoded by HMPREF9391_RS08700.
- dTMP + H2O → phosphate + Thymidine in the cytosol. 5-Nucleotidase (dTMP) (EC 3.1.3.35, 3.1.3.5, 3.1.3.89), encoded by HMPREF9391_RS08700.
- 5,6-dihydrouracil + NAD+ → H+ + NADH + uracil in the cytosol. 5, 6-Dihydrouracil:NAD+ Oxidoreductase (EC 1.3.1.1), encoded by WP_002917023.1 or HMPREF9391_RS09855.
- H+ + NADH + Thymine → 5,6-dihydrothymine + NAD+ in the cytosol. 5, 6-Dihydrothymine:NAD+ Oxidoreductase (EC 1.3.1.1), encoded by WP_002917023.1 or HMPREF9391_RS09855.
- 5,6-dihydrothymine + H2O → 3-Ureidoisobutyrate + H+ in the cytosol. Dihydropyrimidinase (Dihydrothymine) (EC 3.5.2.2), encoded by HMPREF9391_RS09300 or HMPREF9391_RS09315 or HMPREF9391_RS09305.

Genes: WP_002917362.1, HMPREF9391_RS07515, HMPREF9391_RS05860, HMPREF9391_RS09985, DQM63_RS07255, 888818.3.556_10.peg, 888818.3.557_11.peg, HMPREF9391_RS09305, HMPREF9391_RS09300, HMPREF9391_RS09315, HMPREF9391_RS03735, WP_002917791.1, WP_002893640.1, HMPREF9391_RS04695, HMPREF9391_RS08700, WP_002917364.1, HMPREF9391_RS07505, HMPREF9391_RS04255, HMPREF9391_RS05550, WP_002917023.1, HMPREF9391_RS09855